Generated by homology with MetaCyc database (JunGeng/Microbiota-D3): ethylene biosynthesis V (engineered)
Organism: Clostridiales bacterium
4 reactions and 7 genes.

1. citrate synthase (CITSYN-RXN), EC 2.3.3.16, 2.3.3.1
   acetyl-CoA + oxaloacetate + H2O => citrate + CoA + H+  (system)
   Genes: WP_008725922.1 or WP_025487043.1
   Rhea 16846; KEGG R00351

2. 2,3-bisphosphoglycerate-independent phosphoglycerate mutase;2,3-bisphosphoglycerate-dependent phosphoglycerate mutase;cofactor-independent phosphoglycerate mutase (3PGAREARR-RXN), EC 5.4.2.12
   2-phospho-D-glycerate <=> 3-phospho-D-glycerate  (system)
   Genes: WP_008722654.1 or WP_008725143.1
   Rhea 15904; KEGG R01518

3. enolase;phosphoglycerate enolase;phosphopyruvate hydratase (2PGADEHYDRAT-RXN), EC 4.2.1.11
   2-phospho-D-glycerate <=> phosphoenolpyruvate + H2O  (system)
   Genes: WP_008717656.1 or WP_040379790.1
   Rhea 10167; KEGG R00658

4. isocitrate dehydrogenase;NADP-dependent isocitrate dehydrogenase;NADP+-dependent isocitrate dehydrogenase (ISOCITDEH-RXN), EC 1.1.1.42
   NADP+ + D-threo-isocitrate <=> 2-oxoglutarate + CO2 + NADPH  (system)
   Genes: WP_008716863.1
   Rhea 19632; KEGG R00267

Genes: WP_008725922.1, WP_025487043.1, WP_008722654.1, WP_008725143.1, WP_008717656.1, WP_040379790.1, WP_008716863.1